B_producta (DriesClose/Validation-PaRMMoSaHN): diacylglycerol biosynthesis (PUFA enrichment in oilseed)
Organism: an organism or community that the file does not name
4 reactions.

reaction | equation | compartment | EC | gene rule | PMID
CDP-choline:1,2-diacyl-sn-glycerol cholinephosphotransferase | CDPcholine + 1,2-Diacyl-sn-glycerol → H+ + CMP + Lecithin | cytosol | 2.7.8.2, 2.7.8.16 | - | -
CDP-choline:1-alkyl-2-acetylglycerol cholinephosphotransferase | CDPcholine + 1-Alkyl-2-acetyl-sn-glycerol ⇌ H+ + CMP + 2-Acetyl-1-alkyl-sn-glycero-3-phosphocholine | cytosol | 2.7.8.2, 2.7.8.16 | - | -
CMP-N-trimethyl-2-aminoethylphosphonate:1,2-diacylglycerol cholinephosphotransferase | CMP-2-trimethylaminoethylphosphonate + 1,2-Diacyl-sn-glycerol ⇌ H+ + CMP + Diacylglyceryl-2-trimethylaminoethylphosphonate | cytosol | 2.7.8.2, 2.7.8.16 | - | -
rxn07266 | CDPcholine + 1-Alkyl-2-acylglycerol ⇌ H+ + CMP + 1-Radyl-2-acyl-sn-glycero-3-phosphocholine | cytosol | 2.7.8.2, 2.7.8.16 | - | -